Lipopolysaccharide biosynthesis in Roseburia inulinivorans (metagenomic species pangenome msp_0072)
Subsystem of Gut microbiome atlas model msp_0072, a genome-scale metabolic model of Roseburia inulinivorans (metagenomic species pangenome msp_0072). It holds 4 reactions.
The model file names no subsystems; reactions are grouped by the subsystem or pathway that their identifiers have in BiGG, VMH, KEGG or MetaCyc, so a group may be only a fragment of its pathway.

1. CTP:3-deoxy-D-manno-octulosonate cytidylyltransferase, EC 2.7.7.38
   CTP + KDO => PPi + CMP-KDO  (cytosol)

2. ADP-D-glycero-D-manno-heptose 6-epimerase, EC 5.1.3.20
   ADP-D-glycero-D-manno-heptose <=> ADP-L-glycero-D-manno-heptose  (cytosol)

3. sedoheptulose 7-phosphate isomerase, EC 5.-.-.-
   Sedoheptulose7-phosphate <=> D-Glycero-D-manno-heptose7-phosphate  (cytosol)

4. UDP-3-O-(3-hydroxymyristoyl)glucosamine acyltransferase, EC 2.3.1.-
   UDP-3-O-(beta-hydroxymyristoyl)-D-glucosamine + HMA => H+ + UDP-2,3-bis(3-hydroxytetradecanoyl)glucosamine + ACP  (cytosol)